Fatty acid synthesis in Acinetobacter calcoaceticus TG19588 (part 2 of 2)
Subsystem of AGORA2 Acinetobacter calcoaceticus TG19588, a genome-scale metabolic model of Acinetobacter calcoaceticus TG19588, version 2.01. It holds 136 reactions and 34 genes.

- 8-methyl-3-hydroxy-decanoyl-ACP → 8-methyl-trans-dec-2-enoyl-ACP + Water in the cytosol. 8-methyl-3-hydroxy-decanoyl-ACP hydro-lyase (EC 4.2.1.59), no gene assigned.
- 8-methyl-trans-dec-2-enoyl-ACP + proton + Nicotinamide adenine dinucleotide - reduced → 8-methyl-decanoyl-ACP + Nicotinamide adenine dinucleotide in the cytosol. 8-methyl-trans-dec-2-enoyl-ACPNAD+ oxidoreductase (A-specific) (EC 1.3.1.9), encoded by B790_RS0113450.
- 8-methyl-decanoyl-ACP + proton + Malonyl-[acyl-carrier protein] → 10-methyl-3-oxo-dodecanoyl-ACP + acyl carrier protein + Carbon dioxide in the cytosol. 8-methyl-decanoyl-ACPmalonyl-[acyl-carrier-protein] C-acyltransferase (decarboxylating) (EC 2.3.1.41), encoded by B790_RS0104710 and unknown gene.
- 10-methyl-3-oxo-dodecanoyl-ACP + proton + Nicotinamide adenine dinucleotide phosphate - reduced ⇌ 10-methyl-3-hydroxy-dodecanoyl-ACP + Nicotinamide adenine dinucleotide phosphate in the cytosol. 10-methyl-3-oxo-dodecanoyl-ACPNADP+ oxidoreductase (EC 1.1.1.100), encoded by B790_RS0109075 or B790_RS0113650 or B790_RS0100545 or B790_RS0107265 or B790_RS0100160 or B790_RS0115220 or B790_RS0114935 or B790_RS0100370 or B790_RS0105855.
- 10-methyl-3-hydroxy-dodecanoyl-ACP → 10-methyl-trans-dodec-2-enoyl-ACP + Water in the cytosol. 10-methyl-3-hydroxy-dodecanoyl-ACP hydro-lyase (EC 4.2.1.59), no gene assigned.
- 10-methyl-trans-dodec-2-enoyl-ACP + proton + Nicotinamide adenine dinucleotide - reduced → 10-methyl-dodecanoyl-ACP + Nicotinamide adenine dinucleotide in the cytosol. 10-methyl-trans-dodec-2-enoyl-ACPNAD+ oxidoreductase (A-specific) (EC 1.3.1.9), encoded by B790_RS0113450.
- 4-methyl-pentanoyl-ACP + proton + Malonyl-[acyl-carrier protein] → 6-methyl-3-oxo-heptanoyl-ACP + acyl carrier protein + Carbon dioxide in the cytosol. 4-methyl-pentanoyl-ACPmalonyl-[acyl-carrier-protein] C-acyltransferase (decarboxylating) (EC 2.3.1.41), encoded by unknown gene and B790_RS0104710.
- 6-methyl-3-oxo-heptanoyl-ACP + proton + Nicotinamide adenine dinucleotide phosphate - reduced ⇌ 6-methyl-3-hydroxy-heptanoyl-ACP + Nicotinamide adenine dinucleotide phosphate in the cytosol. 6-methyl-3-oxo-heptanoyl-ACPNADP+ oxidoreductase (EC 1.1.1.100), encoded by B790_RS0114935 or B790_RS0115220 or B790_RS0105855 or B790_RS0100370 or B790_RS0113650 or B790_RS0109075 or B790_RS0107265 or B790_RS0100160 or B790_RS0100545.
- Butyryl-ACP (n-C4:0ACP) + proton + Malonyl-[acyl-carrier protein] → 3-Oxohexanoyl-[acyl-carrier protein] + acyl carrier protein + Carbon dioxide in the cytosol. 3-oxoacyl-[acyl-carrier-protein] synthase (n-C6:0) (EC 2.3.1.41), encoded by (unknown gene and B790_RS0104710) or B790_RS0107085.
- 3-Oxohexanoyl-[acyl-carrier protein] + proton + Nicotinamide adenine dinucleotide phosphate - reduced ⇌ (R)-3-Hydroxyhexanoyl-[acyl-carrier protein] + Nicotinamide adenine dinucleotide phosphate in the cytosol. 3-oxoacyl-[acyl-carrier-protein] reductase (n-C6:0) (EC 1.1.1.100), encoded by B790_RS0115220 or B790_RS0114935 or B790_RS0100370 or B790_RS0105855 or B790_RS0109075 or B790_RS0113650 or B790_RS0100545 or B790_RS0100160 or B790_RS0107265.
- (R)-3-Hydroxyhexanoyl-[acyl-carrier protein] → Water + trans-Hex-2-enoyl-[acyl-carrier protein] in the cytosol. 3-hydroxyacyl-[acyl-carrier-protein] dehydratase (n-C6:0) (EC 4.2.1.59), no gene assigned.
- proton + Nicotinamide adenine dinucleotide - reduced + trans-Hex-2-enoyl-[acyl-carrier protein] → Hexanoyl-ACP (n-C6:0ACP) + Nicotinamide adenine dinucleotide in the cytosol. enoyl-[acyl-carrier-protein] reductase (NADH) (n-C6:0) (EC 1.3.1.9), encoded by B790_RS0113450.
- proton + Hexanoyl-ACP (n-C6:0ACP) + Malonyl-[acyl-carrier protein] → 3-Oxooctanoyl-[acyl-carrier protein] + acyl carrier protein + Carbon dioxide in the cytosol. 3-oxoacyl-[acyl-carrier-protein] synthase (n-C8:0) (EC 2.3.1.41), encoded by (unknown gene and B790_RS0104710) or B790_RS0107085.
- 3-Oxooctanoyl-[acyl-carrier protein] + proton + Nicotinamide adenine dinucleotide phosphate - reduced ⇌ (R)-3-Hydroxyoctanoyl-[acyl-carrier protein] + Nicotinamide adenine dinucleotide phosphate in the cytosol. 3-oxoacyl-[acyl-carrier-protein] reductase (n-C8:0) (EC 1.1.1.100), encoded by B790_RS0100370 or B790_RS0105855 or B790_RS0114935 or B790_RS0115220 or B790_RS0100545 or B790_RS0100160 or B790_RS0107265 or B790_RS0109075 or B790_RS0113650.
- (R)-3-Hydroxyoctanoyl-[acyl-carrier protein] → Water + trans-Oct-2-enoyl-[acyl-carrier protein] in the cytosol. 3-hydroxyacyl-[acyl-carrier-protein] dehydratase (n-C8:0) (EC 4.2.1.59), no gene assigned.
- proton + Nicotinamide adenine dinucleotide - reduced + trans-Oct-2-enoyl-[acyl-carrier protein] → Nicotinamide adenine dinucleotide + Octanoyl-ACP (n-C8:0ACP) in the cytosol. enoyl-[acyl-carrier-protein] reductase (NADH) (n-C8:0) (EC 1.3.1.9), encoded by B790_RS0113450.
- 6-methyl-heptanoyl-ACP + proton + Malonyl-[acyl-carrier protein] → 8-methyl-3-oxo-nonanoyl-ACP + acyl carrier protein + Carbon dioxide in the cytosol. 6-methyl-heptanoyl-ACPmalonyl-[acyl-carrier-protein] C-acyltransferase (decarboxylating) (EC 2.3.1.41), encoded by unknown gene and B790_RS0104710.
- 8-methyl-3-oxo-nonanoyl-ACP + proton + Nicotinamide adenine dinucleotide phosphate - reduced ⇌ 8-methyl-3-hydroxy-nonanoyl-ACP + Nicotinamide adenine dinucleotide phosphate in the cytosol. 8-methyl-3-oxo-nonanoyl-ACPNADP+ oxidoreductase (EC 1.1.1.100), encoded by B790_RS0105855 or B790_RS0100370 or B790_RS0115220 or B790_RS0114935 or B790_RS0100160 or B790_RS0107265 or B790_RS0100545 or B790_RS0113650 or B790_RS0109075.
- 8-methyl-nonanoyl-ACP + proton + Malonyl-[acyl-carrier protein] → 10-methyl-3-oxo-undecanoyl-ACP + acyl carrier protein + Carbon dioxide in the cytosol. 8-methyl-nonanoyl-ACPmalonyl-[acyl-carrier-protein] C-acyltransferase (decarboxylating) (EC 2.3.1.41), encoded by B790_RS0104710 and unknown gene.
- 10-methyl-3-oxo-undecanoyl-ACP + proton + Nicotinamide adenine dinucleotide phosphate - reduced ⇌ 10-methyl-3-hydroxy-undecanoyl-ACP + Nicotinamide adenine dinucleotide phosphate in the cytosol. 10-methyl-3-oxo-undecanoyl-ACPNADP+ oxidoreductase (EC 1.1.1.100), encoded by B790_RS0105855 or B790_RS0100370 or B790_RS0115220 or B790_RS0114935 or B790_RS0100545 or B790_RS0107265 or B790_RS0100160 or B790_RS0113650 or B790_RS0109075.
- Acetyl-ACP + proton + Malonyl-[acyl-carrier protein] → acyl carrier protein + Acetoacetyl-ACP + Carbon dioxide in the cytosol. beta-ketoacyl-ACP synthase (EC 2.3.1.41), encoded by (unknown gene and B790_RS0104710) or B790_RS0107085.
- Acetoacetyl-ACP + proton + Nicotinamide adenine dinucleotide phosphate - reduced ⇌ (3R)-3-Hydroxyacyl-[acyl-carrier protein] + Nicotinamide adenine dinucleotide phosphate in the cytosol. 3-oxoacyl-[acyl-carrier-protein] reductase (n-C4:0) (EC 1.1.1.100), encoded by B790_RS0115220 or B790_RS0114935 or B790_RS0100370 or B790_RS0105855 or B790_RS0109075 or B790_RS0113650 or B790_RS0100545 or B790_RS0100160 or B790_RS0107265.
- (3R)-3-Hydroxyacyl-[acyl-carrier protein] → But-2-enoyl-[acyl-carrier protein] + Water in the cytosol. 3-hydroxyacyl-[acyl-carrier-protein] dehydratase (n-C4:0) (EC 4.2.1.59), no gene assigned.
- But-2-enoyl-[acyl-carrier protein] + proton + Nicotinamide adenine dinucleotide - reduced → Butyryl-ACP (n-C4:0ACP) + Nicotinamide adenine dinucleotide in the cytosol. enoyl-[acyl-carrier-protein] reductase (NADH) (n-C4:0) (EC 1.3.1.9), encoded by B790_RS0113450.
- 12-methyl-trans-tridec-2-enoyl-ACP + proton + Nicotinamide adenine dinucleotide - reduced → 12-methyl-tridecanoyl-ACP + Nicotinamide adenine dinucleotide in the cytosol. 12-methyl-trans-tridec-2-enoyl-ACPNAD+ oxidoreductase (A-specific) (EC 1.3.1.9), encoded by B790_RS0113450.
- 14-methyl-trans-pentadec-2-enoyl-ACP + proton + Nicotinamide adenine dinucleotide - reduced → 14-methyl-pentadecanoyl-ACP + Nicotinamide adenine dinucleotide in the cytosol. 14-methyl-trans-pentadec-2-enoyl-ACPNAD+ oxidoreductase (A-specific) (EC 1.3.1.9), encoded by B790_RS0113450.
- proton + Nicotinamide adenine dinucleotide - reduced + trans-Hexadec-2-enoyl-[acyl-carrier protein] → Nicotinamide adenine dinucleotide + Palmitoyl-ACP (n-C16:0ACP) in the cytosol. enoyl-[acyl-carrier-protein] reductase (NADH) (n-C16:0) (EC 1.3.1.9), encoded by B790_RS0113450.
- 4-methyl-trans-pent-2-enoyl-ACP + proton + Nicotinamide adenine dinucleotide - reduced → 4-methyl-pentanoyl-ACP + Nicotinamide adenine dinucleotide in the cytosol. 4-methyl-trans-pent-2-enoyl-ACPNAD+ oxidoreductase (A-specific) (EC 1.3.1.9), encoded by B790_RS0113450.
- 6-methyl-trans-hept-2-enoyl-ACP + proton + Nicotinamide adenine dinucleotide - reduced → 6-methyl-heptanoyl-ACP + Nicotinamide adenine dinucleotide in the cytosol. 6-methyl-trans-hept-2-enoyl-ACPNAD+ oxidoreductase (A-specific) (EC 1.3.1.9), encoded by B790_RS0113450.
- 8-methyl-trans-non-2-enoyl-ACP + proton + Nicotinamide adenine dinucleotide - reduced → 8-methyl-nonanoyl-ACP + Nicotinamide adenine dinucleotide in the cytosol. 8-methyl-trans-non-2-enoyl-ACPNAD+ oxidoreductase (A-specific) (EC 1.3.1.9), encoded by B790_RS0113450.
- 2-Methylprop-2-enoyl-CoA + Water → (S)-3-Hydroxyisobutyryl-CoA in the cytosol. 3-hydroxyacyl-CoA dehydratase (3-hydroxyisobutyryl-CoA) (EC 4.2.1.17), encoded by B790_RS0118050 or B790_RS0112285 or B790_RS0113620 or DY143_RS00705 [WP_003655631.1] or B790_RS0105930 or B790_RS0111525 or B790_RS0103560.
- 2-methylcrotonoyl-CoA(4-) + Water ⇌ (2S,3S)-3-hydroxy-2-methylbutanoyl-CoA(4-) in the cytosol. 2-Methylprop-2-enoyl-CoA (2-Methylbut-2-enoyl-CoA) (EC 4.2.1.17), encoded by (B790_RS0103560 or B790_RS0105930 or DY143_RS00705 [WP_003655631.1] or B790_RS0111525 or B790_RS0113620 or B790_RS0112285 or B790_RS0118050) or B790_RS0116875.
- (2S,3S)-3-hydroxy-2-methylbutanoyl-CoA(4-) + Nicotinamide adenine dinucleotide ⇌ 2-methylacetoacetyl-CoA(4-) + proton + Nicotinamide adenine dinucleotide - reduced in the cytosol. 3-hydroxyacyl-CoA dehydrogenase (2-Methylacetoacetyl-CoA) (EC 1.1.1.35), encoded by ((B790_RS0103890 or B790_RS0112285 or B790_RS0116875 or B790_RS0109575 or B790_RS0103535) and B790_RS0116875) or (B790_RS0116875 or B790_RS0112285 or B790_RS0103890 or B790_RS0103535 or B790_RS0109575).
- ATP + Coenzyme A + tetradecanoate (n-C14:0) → AMP + Diphosphate + Tetradecanoyl-CoA (n-C14:0CoA) in the cytosol. Fatty-Acid- Coenzyme A Ligase (Tetradecanoate) (EC 6.2.1.3), encoded by B790_RS0100570 or B790_RS0118020 or B790_RS0112765 or B790_RS0103430 or WP_017389891.1 or B790_RS0108070 or WP_017390013.1.
- ATP + Coenzyme A + Hexadecanoate (n-C16:0) → AMP + Palmitoyl-CoA (n-C16:0CoA) + Diphosphate in the cytosol. C160 Fatty Acid Activation (EC 6.2.1.3), encoded by WP_017390013.1 or B790_RS0103430 or WP_017389891.1 or B790_RS0108070 or B790_RS0118020 or B790_RS0112765 or B790_RS0100570.
- ATP + Coenzyme A + Hexadecenoate (n-C16:1) ⇌ AMP + Hexadecenoyl-CoA (n-C16:1CoA) + Diphosphate in the cytosol. Fatty-Acid- Coenzyme A Ligase (Hexadecenoate), encoded by B790_RS0103430 or WP_017389891.1 or B790_RS0108070 or WP_017390013.1 or B790_RS0100570 or B790_RS0112765 or B790_RS0118020.
- ATP + Coenzyme A + octadecanoate (n-C18:0) → AMP + Diphosphate + Stearoyl-CoA (n-C18:0CoA) in the cytosol. C180 Fatty Acid Activation (EC 6.2.1.3), encoded by WP_017389891.1 or B790_RS0108070 or B790_RS0103430 or WP_017390013.1 or B790_RS0100570 or B790_RS0118020 or B790_RS0112765.
- ATP + Coenzyme A + octadecenoate (n-C18:1) → AMP + Octadecenoyl-CoA (n-C18:1CoA) + Diphosphate in the cytosol. C181 Fatty Acid Activation (EC 6.2.1.3), encoded by B790_RS0108070 or WP_017389891.1 or B790_RS0103430 or WP_017390013.1 or B790_RS0100570 or B790_RS0118020 or B790_RS0112765.
- ATP + Coenzyme A + Fatty acid (Anteiso-C15:0) ⇌ fa4coa,Anteiso-C15:0 CoA Anteisopentadecanoyl-CoA + AMP + Diphosphate in the cytosol. fatty-acid--CoA ligase (ANTEISO15) (EC 6.2.1.3), encoded by WP_017389891.1 or B790_RS0108070 or B790_RS0103430 or WP_017390013.1 or B790_RS0100570 or B790_RS0112765 or B790_RS0118020.
- ATP + Coenzyme A + Fatty acid (Anteiso-C17:0) ⇌ fa12coa,Anteiso-C17:0 CoA Anteisoheptadecanoyl-CoA + AMP + Diphosphate in the cytosol. fatty-acid--CoA ligase (ANTEISO17) (EC 6.2.1.3), encoded by B790_RS0108070 or WP_017389891.1 or B790_RS0103430 or WP_017390013.1 or B790_RS0100570 or B790_RS0118020 or B790_RS0112765.
- ATP + Coenzyme A + Fatty acid (Iso-C14:0) ⇌ AMP + fa1coa,Iso-C14:0 CoA Isotetradecanoyl-CoA + Diphosphate in the cytosol. fatty-acid--CoA ligase (ISO14) (EC 6.2.1.3), encoded by B790_RS0108070 or WP_017389891.1 or B790_RS0103430 or WP_017390013.1 or B790_RS0100570 or B790_RS0112765 or B790_RS0118020.
- ATP + Coenzyme A + Fatty acid (Iso-C15:0) ⇌ AMP + fa3coa,Iso-C15:0 CoA Isopentadecanoyl-CoA + Diphosphate in the cytosol. fatty-acid--CoA ligase (ISO15) (EC 6.2.1.3), encoded by B790_RS0112765 or B790_RS0118020 or B790_RS0100570 or WP_017390013.1 or WP_017389891.1 or B790_RS0108070 or B790_RS0103430.
- ATP + Coenzyme A + Fatty acid (iso-C16:0) ⇌ AMP + fa6coa,Iso-C16:0 CoA Isohexadecanoyl-CoA + Diphosphate in the cytosol. fatty-acid--CoA ligase (ISO16) (EC 6.2.1.3), encoded by B790_RS0100570 or B790_RS0112765 or B790_RS0118020 or B790_RS0108070 or WP_017389891.1 or B790_RS0103430 or WP_017390013.1.
- ATP + Coenzyme A + Fatty acid (Iso-C17:0) ⇌ AMP + fa11coa, Iso-C17:0 CoA Isoheptadecanoyl-CoA + Diphosphate in the cytosol. fatty-acid--CoA ligase (ISO17) (EC 6.2.1.3), encoded by B790_RS0118020 or B790_RS0112765 or B790_RS0100570 or WP_017390013.1 or B790_RS0108070 or WP_017389891.1 or B790_RS0103430.
- Acetoacetyl-CoA + proton + Nicotinamide adenine dinucleotide - reduced ⇌ (S)-3-hydroxybutanoyl-CoA(4-) + Nicotinamide adenine dinucleotide in the cytosol. 3-hydroxyacyl-CoA dehydrogenase (acetoacetyl-CoA) (EC 1.1.1.35), encoded by (B790_RS0116875 and (B790_RS0109575 or B790_RS0103535 or B790_RS0103890 or B790_RS0112285 or B790_RS0116875)) or (B790_RS0116875 or B790_RS0112285 or B790_RS0103890 or B790_RS0103535 or B790_RS0109575).
- (S)-3-hydroxybutanoyl-CoA(4-) ⇌ crotonoyl-CoA(4-) + Water in the cytosol. 3-hydroxyacyl-CoA dehydratase (3-hydroxybutanoyl-CoA) (EC 4.2.1.17), encoded by DY143_RS00705 [WP_003655631.1] or B790_RS0111525 or B790_RS0105930 or B790_RS0113620 or B790_RS0103560 or B790_RS0118050 or B790_RS0112285.
- 3-Oxohexanoyl-CoA + proton + Nicotinamide adenine dinucleotide - reduced ⇌ (S)-3-Hydroxyhexanoyl-CoA + Nicotinamide adenine dinucleotide in the cytosol. 3-hydroxyacyl-CoA dehydrogenase (3-oxohexanoyl-CoA) (EC 1.1.1.35), encoded by (B790_RS0116875 and (B790_RS0116875 or B790_RS0112285 or B790_RS0103890 or B790_RS0103535 or B790_RS0109575)) or (B790_RS0109575 or B790_RS0103535 or B790_RS0103890 or B790_RS0116875 or B790_RS0112285).
- 3-Oxooctanoyl-CoA + proton + Nicotinamide adenine dinucleotide - reduced ⇌ (S)-3-Hydroxyoctanoyl-CoA + Nicotinamide adenine dinucleotide in the cytosol. 3-hydroxyacyl-CoA dehydrogenase (3-oxooctanoyl-CoA) (EC 1.1.1.35), encoded by ((B790_RS0103890 or B790_RS0116875 or B790_RS0112285 or B790_RS0109575 or B790_RS0103535) and B790_RS0116875) or (B790_RS0109575 or B790_RS0103535 or B790_RS0103890 or B790_RS0112285 or B790_RS0116875).
- (S)-3-Hydroxyoctanoyl-CoA ⇌ Water + trans-Oct-2-enoyl-CoA in the cytosol. 3-hydroxyacyl-CoA dehydratase (3-hydroxyoctanoyl-CoA) (EC 4.2.1.17), encoded by B790_RS0113620 or DY143_RS00705 [WP_003655631.1] or B790_RS0105930 or B790_RS0111525 or B790_RS0103560 or B790_RS0118050 or B790_RS0112285.
- proton + Nicotinamide adenine dinucleotide - reduced + trans-Oct-2-enoyl-CoA → Nicotinamide adenine dinucleotide + Octanoyl-CoA (n-C8:0CoA) in the cytosol. acyl-CoA dehydrogenase (octanoyl-CoA), reversed (EC 1.3.8.7, 1.3.8.8), encoded by B790_RS0100095 or B790_RS0118015.
- 3-Oxodecanoyl-CoA + proton + Nicotinamide adenine dinucleotide - reduced ⇌ (S)-3-Hydroxydecanoyl-CoA + Nicotinamide adenine dinucleotide in the cytosol. 3-hydroxyacyl-CoA dehydrogenase (3-oxodecanoyl-CoA) (EC 1.1.1.35), encoded by ((B790_RS0103535 or B790_RS0109575 or B790_RS0116875 or B790_RS0112285 or B790_RS0103890) and B790_RS0116875) or (B790_RS0103535 or B790_RS0109575 or B790_RS0116875 or B790_RS0112285 or B790_RS0103890).
- (S)-3-Hydroxydecanoyl-CoA ⇌ trans-Dec-2-enoyl-CoA + Water in the cytosol. 3-hydroxyacyl-CoA dehydratase (3-hydroxydecanoyl-CoA) (EC 4.2.1.17), encoded by B790_RS0103560 or B790_RS0113620 or DY143_RS00705 [WP_003655631.1] or B790_RS0105930 or B790_RS0111525 or B790_RS0112285 or B790_RS0118050.
- trans-Dec-2-enoyl-CoA + proton + Nicotinamide adenine dinucleotide - reduced → Decanoyl-CoA (n-C10:0CoA) + Nicotinamide adenine dinucleotide in the cytosol. acyl-CoA dehydrogenase (decanoyl-CoA), reversed (EC 1.3.8.7, 1.3.8.8), encoded by B790_RS0100095 or B790_RS0118015.
- 3-Oxododecanoyl-CoA + proton + Nicotinamide adenine dinucleotide - reduced ⇌ (S)-3-Hydroxydodecanoyl-CoA + Nicotinamide adenine dinucleotide in the cytosol. 3-hydroxyacyl-CoA dehydrogenase (3-oxododecanoyl-CoA) (EC 1.1.1.35), encoded by (B790_RS0116875 and (B790_RS0109575 or B790_RS0103535 or B790_RS0103890 or B790_RS0112285 or B790_RS0116875)) or (B790_RS0112285 or B790_RS0116875 or B790_RS0103890 or B790_RS0103535 or B790_RS0109575).
- (S)-3-Hydroxydodecanoyl-CoA ⇌ trans-Dodec-2-enoyl-CoA + Water in the cytosol. 3-hydroxyacyl-CoA dehydratase (3-hydroxydodecanoyl-CoA) (EC 4.2.1.17), encoded by B790_RS0112285 or B790_RS0118050 or B790_RS0103560 or DY143_RS00705 [WP_003655631.1] or B790_RS0105930 or B790_RS0113620 or B790_RS0111525.
- trans-Dodec-2-enoyl-CoA + proton + Nicotinamide adenine dinucleotide - reduced → Dodecanoyl-CoA (n-C12:0CoA) + Nicotinamide adenine dinucleotide in the cytosol. acyl-CoA dehydrogenase (dodecanoyl-CoA), reversed (EC 1.3.8.7, 1.3.8.8), encoded by B790_RS0100095 or B790_RS0118015.
- 3-Oxotetradecanoyl-CoA + proton + Nicotinamide adenine dinucleotide - reduced ⇌ (S)-3-Hydroxytetradecanoyl-CoA + Nicotinamide adenine dinucleotide in the cytosol. 3-hydroxyacyl-CoA dehydrogenase (3-oxotetradecanoyl-CoA) (EC 1.1.1.35), encoded by (B790_RS0116875 and (B790_RS0103535 or B790_RS0109575 or B790_RS0116875 or B790_RS0112285 or B790_RS0103890)) or (B790_RS0109575 or B790_RS0103535 or B790_RS0103890 or B790_RS0112285 or B790_RS0116875).
- (S)-3-Hydroxytetradecanoyl-CoA ⇌ Water + trans-Tetradec-2-enoyl-CoA in the cytosol. 3-hydroxyacyl-CoA dehydratase (3-hydroxytetradecanoyl-CoA) (EC 4.2.1.17), encoded by B790_RS0118050 or B790_RS0112285 or B790_RS0113620 or DY143_RS00705 [WP_003655631.1] or B790_RS0105930 or B790_RS0111525 or B790_RS0103560.
- proton + Nicotinamide adenine dinucleotide - reduced + trans-Tetradec-2-enoyl-CoA → Nicotinamide adenine dinucleotide + Tetradecanoyl-CoA (n-C14:0CoA) in the cytosol. acyl-CoA dehydrogenase (tetradecanoyl-CoA), reversed (EC 1.3.8.7, 1.3.8.8), encoded by B790_RS0100095 or B790_RS0118015.
- 3-oxopalmitoyl-CoA(4-) + proton + Nicotinamide adenine dinucleotide - reduced ⇌ (S)-3-Hydroxyhexadecanoyl-CoA + Nicotinamide adenine dinucleotide in the cytosol. 3-hydroxyacyl-CoA dehydrogenase (3-oxohexadecanoyl-CoA) (EC 1.1.1.35), encoded by ((B790_RS0109575 or B790_RS0103535 or B790_RS0103890 or B790_RS0112285 or B790_RS0116875) and B790_RS0116875) or (B790_RS0103535 or B790_RS0109575 or B790_RS0116875 or B790_RS0112285 or B790_RS0103890).
- (S)-3-Hydroxyhexadecanoyl-CoA ⇌ Water + trans-Hexadec-2-enoyl-CoA in the cytosol. 3-hydroxyacyl-CoA dehydratase (3-hydroxyhexadecanoyl-CoA) (EC 4.2.1.17), encoded by B790_RS0103560 or B790_RS0105930 or DY143_RS00705 [WP_003655631.1] or B790_RS0113620 or B790_RS0111525 or B790_RS0112285 or B790_RS0118050.
- proton + trans-Hexadec-2-enoyl-CoA + Nicotinamide adenine dinucleotide - reduced → Nicotinamide adenine dinucleotide + Palmitoyl-CoA (n-C16:0CoA) in the cytosol. acyl-CoA dehydrogenase (hexadecanoyl-CoA), irreversible (EC 1.3.8.7, 1.3.8.8), encoded by B790_RS0100095 or B790_RS0118015.
- (3S)-3-Hydroxyadipyl-CoA + Nicotinamide adenine dinucleotide → proton + Nicotinamide adenine dinucleotide - reduced + 3-Oxoadipyl-CoA in the cytosol. 3-hydroxyadipyl-CoA dehydrogenase (NADH) (EC 1.1.1.35), encoded by ((B790_RS0109575 or B790_RS0103535 or B790_RS0103890 or B790_RS0116875 or B790_RS0112285) and B790_RS0116875) or (B790_RS0112285 or B790_RS0116875 or B790_RS0103890 or B790_RS0103535 or B790_RS0109575).
- docosanoylcoa + Water ⇌ Coenzyme A + Behenic acid + proton in the cytosol. Palmitoyl Coenzyme A Hydrolase, encoded by B790_RS0106500 or fghA [WP_005048991.1].
- Water + tetracosanoyl-CoA (n-C24:0CoA) ⇌ Coenzyme A + proton + lignocerate in the cytosol. Palmitoyl Coenzyme A Hydrolase (EC 3.1.2.2), encoded by B790_RS0106500 or fghA [WP_005048991.1].
- Water + nervonyl coenzyme A ⇌ Coenzyme A + proton + nervonate in the cytosol. RE3237, encoded by B790_RS0106500 or fghA [WP_005048991.1].
- 11-cis-eicosenoyl-CoA + Water ⇌ Eicosenoic acid + Coenzyme A + proton in the cytosol. RE3238, encoded by fghA [WP_005048991.1] or B790_RS0106500.
- cis-13-docosenoyl-CoA + Water ⇌ Coenzyme A + docosenoic acid (C22:1) + proton in the cytosol. RE3239, encoded by B790_RS0106500 or fghA [WP_005048991.1].